Organism: Pseudoflavonifractor capillosus ATCC 29799
Category: Metabolite Pathway / Metabolic
Propagated by homology from SMP0002094

Description:
Thioredoxins are a class of proteins that are used in redox reactions, and are found in all living organisms. In humans, they respond to reactive oxygen species, while in plants they are important for growth, photosynthesis, flowering and seed formation. In E. coli, thioredoxins catalyze a number of redox reactions, and are important in stress response, as well as other functions. In this pathway, oxidized thioredoxin is reduced by thioredoxin reductase, in order to form reduced thioredoxin. This reaction also uses NADPH as a cofactor. Reduced thioredoxin then, as part of a redox reaction, acts as the oxidizing agent and converts an oxidized electron acceptor into a reduced electron acceptor. This then produces oxidized thioredoxin, which can be further reduced and reused in other redox reactions.

Pathway: Thioredoxin Pathway (SMP0356138)